One subsystem of AGORA2 Enterococcus faecium VAN 222, a genome-scale metabolic model of Enterococcus faecium VAN 222, version 2.01: 4 reactions and 2 genes.

1. Chloramphenicol Microbiota nitroreduction
   Chloramphenicol + proton + Nicotinamide adenine dinucleotide phosphate - reduced <-> Water + Nicotinamide adenine dinucleotide phosphate + Nitrosochloramphenicol  (cytosol)
   Genes: 1157467.3.2513.peg

2. Clonazepam Microbiota nitroreduction
   Clonazepam + 3 proton + 3 Nicotinamide adenine dinucleotide phosphate - reduced <-> 7-Aminoclonazepam + 2 Water + 3 Nicotinamide adenine dinucleotide phosphate  (cytosol)
   Genes: 1157467.3.2513.peg

3. Cytidine Deaminase (Gemcitabine)
   Gemcitabine + Water + proton -> 2,2-Difluorodeoxyuridine + Ammonium  (cytosol)
   Genes: 1157467.3.58.peg

4. Nitrazepam Microbiota nitroreduction
   3 proton + 3 Nicotinamide adenine dinucleotide phosphate - reduced + Nitrazepam, Benzalin, Neozepam <-> 7-Amino Nitrozepam + 2 Water + 3 Nicotinamide adenine dinucleotide phosphate  (cytosol)
   Genes: 1157467.3.2513.peg

Subsystem: Drug metabolism